# Sulfoquinovose metabolism - Geobacillus sp. LC300
KEGG pathway gel00566
Organism: Geobacillus sp. LC300 (Prokaryotes > Bacteria > Bacilli > Geobacillus)
The steps and any description are KEGG's general ones. This genome's genes are matched to them by orthology.
Only part of this genome's gene assignments is listed here.

[Reactions]
- (2R)-3-Sulfolactate <=> 3-Sulfopyruvate. (2R)-3-Sulfolactate + NAD+ <=> 3-Sulfopyruvate + NADH + H+ (R07136, EC 1.1.1.37). Catalysed by malate dehydrogenase: IB49_05555.
